Organism: Leminorella grimontii ATCC 33999 = DSM 5078
Category: Metabolite Pathway / Metabolic
Propagated by homology from SMP0001001

Description:
The biosynthesis of shikimate starts with D-Erythrose-4-phosphate getting transformed into 3-deoxy-D-arabino-heptulosonate-7-phosphate through a phospho-2-dehydro-3-deoxyheptonate aldolase. This is followed by a 3-dehydroquinate synthase converting the 3-deoxy-D-arabino-heptulosonate-7-phosphate into a 3-dehydroquinate which in turn is conveted to 3-dehydroshikimate through a 3-dehydroquinate dehydratase. A this point 3-dehydroshikimate can be turned into Shikimic acid through 2 different reactions involving an NADPH driven Quinate/shikimate dehydrogenase or a NADPH driven shikimate dehydrogenase 2. Shikimate can also be transported through a shikimate:H+ symporter.

Pathway: Secondary Metabolites: Shikimate Pathway (SMP0468150)